# Metabolic pathways - Afipia carboxidovorans OM5 (Goettingen) (part 7 of 7)
KEGG pathway ocg01100
Organism: Afipia carboxidovorans OM5 (Goettingen) (Prokaryotes > Bacteria > Alphaproteobacteria > Afipia)
Genes are placed on KEGG's reference pathway by orthology. The organism may not use every step.

Further reactions:
- 3,4-Dihydroxymandelaldehyde <=> 3,4-Dihydroxyphenylethyleneglycol. 3,4-Dihydroxyphenylethyleneglycol + NAD+ <=> 3,4-Dihydroxymandelaldehyde + NADH + H+ (R04880, EC 1.1.1.1). Catalysed by S-(hydroxymethyl)glutathione dehydrogenase / alcohol dehydrogenase: OCA5_c12230, adhI; alcohol dehydrogenase, propanol-preferring: adh1, adh2.
- L-Normetanephrine <=> 3-Methoxy-4-hydroxyphenylglycolaldehyde. L-Normetanephrine + H2O + Oxygen <=> 3-Methoxy-4-hydroxyphenylglycolaldehyde + Ammonia + Hydrogen peroxide (R04893, EC 1.4.3.4). Catalysed by monoamine oxidase: OCA5_c02180.
- Creatinine <=> Creatine. Creatinine + H2O <=> Creatine (R01884, EC 3.5.2.10). Catalysed by creatinine amidohydrolase: OCA5_c04610.
- Creatinine <=> N-Methylhydantoin. Creatinine + H2O <=> N-Methylhydantoin + Ammonia (R02922, EC 3.5.4.21). Catalysed by cytosine/creatinine deaminase: codA.
- L-Glutamate 5-semialdehyde <=> L-Glutamate. L-Glutamate 5-semialdehyde + NAD+ + H2O <=> L-Glutamate + NADH + H+ (R00245, EC 1.2.1.88). Catalysed by RHH-type transcriptional regulator, proline utilization regulon repressor / proline dehydrogenase / delta 1-pyrroline-5-carboxylate dehydrogenase: putA.
- 3'-Phosphoadenylyl sulfate <=> Adenylyl sulfate. 3'-Phosphoadenylyl sulfate + H2O <=> Adenylyl sulfate + Orthophosphate (R00508, EC 3.1.3.7). Catalysed by 3'(2'), 5'-bisphosphate nucleotidase: OCA5_c09820.
- sn-Glycerol 3-phosphate <=> Glycerone phosphate. sn-Glycerol 3-phosphate + NAD+ <=> Glycerone phosphate + NADH + H+ (R00842, EC 1.1.1.94). Catalysed by glycerol-3-phosphate dehydrogenase (NAD(P)+): gpsA (OCA5_c01970).
- sn-Glycerol 3-phosphate <=> Glycerone phosphate. sn-Glycerol 3-phosphate + NADP+ <=> Glycerone phosphate + NADPH + H+ (R00844, EC 1.1.1.94). Catalysed by glycerol-3-phosphate dehydrogenase (NAD(P)+): gpsA.
- sn-Glycerol 3-phosphate <=> Glycerol. ATP + Glycerol <=> ADP + sn-Glycerol 3-phosphate (R00847, EC 2.7.1.30). Catalysed by glycerol kinase: glpK (OCA5_c06910).
- sn-Glycerol 3-phosphate <=> Glycerone phosphate. sn-Glycerol 3-phosphate + FAD <=> Glycerone phosphate + FADH2 (R00848, EC 1.1.5.3). Catalysed by glycerol-3-phosphate dehydrogenase: glpD (OCA5_c13880).
- sn-Glycerol 3-phosphate <=> 1-Acyl-sn-glycerol 3-phosphate. Acyl phosphate + sn-Glycerol 3-phosphate <=> 1-Acyl-sn-glycerol 3-phosphate + Orthophosphate (R12241, EC 2.3.1.275). Catalysed by acyl phosphate:glycerol-3-phosphate acyltransferase: plsY (OCA5_c22230).
- Acylglycerone phosphate <=> O-Alkylglycerone phosphate. Acylglycerone phosphate + Long-chain alcohol <=> O-Alkylglycerone phosphate + Long-chain acid anion (R04311, EC 2.5.1.26). Catalysed by alkyldihydroxyacetonephosphate synthase: OCA5_c26720.
- CDP-diacylglycerol <=> Phosphatidylglycerophosphate. CDP-diacylglycerol + sn-Glycerol 3-phosphate <=> CMP + Phosphatidylglycerophosphate (R01801, EC 2.7.8.5). Catalysed by CDP-diacylglycerol---glycerol-3-phosphate 3-phosphatidyltransferase: pgsA (OCA5_c09000).
- CDP-diacylglycerol + Phosphatidylglycerol <=> Cardiolipin. Phosphatidylglycerol + CDP-diacylglycerol <=> Cardiolipin + CMP (R02030, EC 2.7.8.41). Catalysed by cardiolipin synthase (CMP-forming): OCA5_c16990.
- D-Glucose 6-phosphate <=> D-Glucose. ATP + D-Glucose <=> ADP + D-Glucose 6-phosphate (R00299, EC 2.7.1.2). Catalysed by glucokinase: glk.
- D-Glucose 6-phosphate <=> D-Fructose 6-phosphate (R00771, EC 5.3.1.9). Catalysed by transaldolase / glucose-6-phosphate isomerase: tal.
- D-Ornithine <=> 5-Amino-2-oxopentanoic acid. D-Ornithine + 2-Oxo acid <=> 5-Amino-2-oxopentanoic acid + D-Amino acid (R02459, EC 2.6.1.21). Catalysed by D-alanine transaminase: dat.
- Glutathione <=> Cys-Gly. Glutathione + H2O <=> Cys-Gly + L-Glutamate (R00494, EC 3.4.19.13). Catalysed by gamma-glutamyltranspeptidase / glutathione hydrolase: ggt1 (OCA5_c01880), ggt2 (OCA5_c07600).
- Cys-Gly <=> Glycine + L-Cysteine. Cys-Gly + H2O <=> L-Cysteine + Glycine (R00899, EC 3.4.11.1). Catalysed by leucyl aminopeptidase: pepA1 (OCA5_c07050), pepA2 (OCA5_c16900).
- Glutathione <=> (5-L-Glutamyl)-L-amino acid. Glutathione + L-Amino acid <=> Cys-Gly + (5-L-Glutamyl)-L-amino acid (R01262, EC 2.3.2.2). Catalysed by gamma-glutamyltranspeptidase / glutathione hydrolase: ggt1, ggt2.
- Glutathione <=> R-S-Glutathione. RX + Glutathione <=> Halide + R-S-Glutathione (R03522, EC 2.5.1.18). Catalysed by glutathione S-transferase: OCA5_c00860, gstA1 (OCA5_c09340), gst (OCA5_c11090), gstA2 (OCA5_c12670), OCA5_c12890, OCA5_c22530, OCA5_c25690, OCA5_c25750.
- R-S-Glutathione <=> R-S-Cysteinylglycine. R-S-Glutathione + H2O <=> R-S-Cysteinylglycine + L-Glutamate (R03916, EC 2.3.2.2). Catalysed by gamma-glutamyltranspeptidase / glutathione hydrolase: ggt1, ggt2.
- R-S-Cysteinylglycine <=> S-Substituted L-cysteine. R-S-Cysteinylglycine + H2O <=> S-Substituted L-cysteine + Glycine (R04951, EC 3.4.11.1). Catalysed by leucyl aminopeptidase: pepA1, pepA2.
- Glutathione disulfide <=> Glutathione. 2 Glutathione + NADP+ <=> Glutathione disulfide + NADPH + H+ (R00115, EC 1.8.1.7). Catalysed by glutathione reductase (NADPH): gor (OCA5_c15330).
- Glutathione <=> 5-Oxoproline + Cys-Gly. Glutathione <=> Cys-Gly + 5-Oxoproline (R11861, EC 4.3.2.7). Catalysed by glutathione-specific gamma-glutamylcyclotransferase: OCA5_c31820.
- Glutathione disulfide <=> Glutathione. 2 Glutathione + ROOH <=> Glutathione disulfide + H2O + ROH (R12578, EC 1.11.1.27). Catalysed by glutaredoxin/glutathione-dependent peroxiredoxin: OCA5_c07900.
- (R)-Malate <=> Pyruvate. (R)-Malate + NAD+ <=> Pyruvate + CO2 + NADH + H+ (R00215, EC 1.1.1.83). Catalysed by tartrate dehydrogenase/decarboxylase / D-malate dehydrogenase: ttuC1 (OCA5_c01530), ttuC2 (OCA5_c21000).
- Formamide <=> Ammonia. Formamide + H2O <=> Formate + Ammonia (R00524, EC 3.5.1.49). Catalysed by formamidase: fmdA (OCA5_c10110).
- Nitrile <=> Ammonia. Nitrile + 2 H2O <=> Carboxylate + Ammonia (R00540, EC 3.5.5.1). Catalysed by nitrilase: OCA5_c12710.
- L-Asparagine <=> L-Aspartate. ATP + L-Aspartate + L-Glutamine + H2O <=> AMP + Diphosphate + L-Asparagine + L-Glutamate (R00578, EC 6.3.5.4). Catalysed by asparagine synthase (glutamine-hydrolysing): OCA5_c06470.
- ITP <=> IMP. ITP + H2O <=> IMP + Diphosphate (R00720, EC 3.6.1.66). Catalysed by XTP/dITP diphosphohydrolase: OCA5_c01190; nucleoside triphosphate diphosphatase: mazG.
- ITP <=> IDP. ATP + IDP <=> ADP + ITP (R00722, EC 2.7.4.6). Catalysed by nucleoside-diphosphate kinase: ndk.
- Ethanol <=> Acetaldehyde. Ethanol + NADP+ <=> Acetaldehyde + NADPH + H+ (R00746, EC 1.1.1.2). Catalysed by alcohol dehydrogenase (NADP+): OCA5_c24820.
- Ethanol <=> Acetaldehyde. Ethanol + NAD+ <=> Acetaldehyde + NADH + H+ (R00754, EC 1.1.1.1). Catalysed by S-(hydroxymethyl)glutathione dehydrogenase / alcohol dehydrogenase: OCA5_c12230, adhI; alcohol dehydrogenase, propanol-preferring: adh1, adh2.
- Dolichyl phosphate D-mannose <=> GDP-mannose + Dolichyl phosphate. GDP-mannose + Dolichyl phosphate <=> GDP + Dolichyl phosphate D-mannose (R01009, EC 2.4.1.83). Catalysed by dolichol-phosphate mannosyltransferase: OCA5_c24980.
- O-Acetyl-L-homoserine <=> L-Homocysteine. O-Acetyl-L-homoserine + Hydrogen sulfide <=> L-Homocysteine + Acetate (R01287, EC 2.5.1.49). Catalysed by O-acetylhomoserine (thiol)-lyase: OCA5_c21260.
- Acyl-[acyl-carrier protein] <=> trans-2,3-Dehydroacyl-[acyl-carrier protein]. Acyl-[acyl-carrier protein] + NADP+ <=> trans-2,3-Dehydroacyl-[acyl-carrier protein] + NADPH + H+ (R01404, EC 1.3.1.10). Catalysed by enoyl-[acyl-carrier protein] reductase I: fabI1, fabI2, fabI3.
- 5-Methylcytosine <=> Thymine. 5-Methylcytosine + H2O <=> Thymine + Ammonia (R01411, EC 3.5.4.1). Catalysed by cytosine/creatinine deaminase: codA.
- Cob(I)alamin <=> Cobamide coenzyme. ATP + Cob(I)alamin <=> Triphosphate + Cobamide coenzyme (R01492, EC 2.5.1.17). Catalysed by cob(I)alamin adenosyltransferase: OCA5_c31990.
- Deoxycytidine <=> dCMP. dCMP + H2O <=> Deoxycytidine + Orthophosphate (R01664, EC 3.1.3.5, 3.1.3.89). Catalysed by 5'/3'-nucleotidase: surE; 5'-nucleotidase: OCA5_c11480.
- Pyridoxal <=> Pyridoxamine. Pyridoxamine + H2O + Oxygen <=> Pyridoxal + Ammonia + Hydrogen peroxide (R01710, EC 1.4.3.5). Catalysed by pyridoxamine 5'-phosphate oxidase: pdxH.
- Pyridoxal <=> Pyridoxine. Pyridoxine + Oxygen <=> Pyridoxal + Hydrogen peroxide (R01711, EC 1.4.3.5). Catalysed by pyridoxamine 5'-phosphate oxidase: pdxH.
- (R)-S-Lactoylglutathione <=> (R)-Lactate. (R)-S-Lactoylglutathione + H2O <=> Glutathione + (R)-Lactate (R01736, EC 3.1.2.6). Catalysed by hydroxyacylglutathione hydrolase: OCA5_c03730, gloB (OCA5_c04080).
- O-Acetyl-L-homoserine <=> L-Homoserine. Acetyl-CoA + L-Homoserine <=> CoA + O-Acetyl-L-homoserine (R01776, EC 2.3.1.31). Catalysed by homoserine O-acetyltransferase/O-succinyltransferase: OCA5_c10570, metX.
- O-Acetyl-L-homoserine <=> L-Homocysteine. O-Acetyl-L-homoserine + Thiosulfate + Thioredoxin + H+ <=> L-Homocysteine + Sulfite + Thioredoxin disulfide + Acetate (R02026). Catalysed by O-acetylhomoserine (thiol)-lyase: OCA5_c21260.
- Imidazole-4-acetaldehyde <=> Imidazole-4-acetate. Imidazole-4-acetaldehyde + NAD+ + H2O <=> Imidazole-4-acetate + NADH + H+ (R04065, EC 1.2.1.3). Catalysed by aldehyde dehydrogenase (NAD+): dhaS.
- N-Methylhistamine <=> Methylimidazole acetaldehyde. N-Methylhistamine + H2O + Oxygen <=> Methylimidazole acetaldehyde + Ammonia + Hydrogen peroxide (R04674, EC 1.4.3.4). Catalysed by monoamine oxidase: OCA5_c02180.
- Nicotinamide-beta-riboside <=> Nicotinamide D-ribonucleotide. Nicotinamide D-ribonucleotide + H2O <=> Nicotinamide-beta-riboside + Orthophosphate (R02323, EC 3.1.3.5). Catalysed by 5'/3'-nucleotidase: surE.
- Nicotinamide D-ribonucleotide <=> NAD+. NAD+ + H2O <=> AMP + Nicotinamide D-ribonucleotide (R00103, EC 3.6.1.9). Catalysed by nucleoside triphosphate diphosphatase: mazG.
- Nicotinamide D-ribonucleotide <=> NAD+. ATP + Nicotinamide D-ribonucleotide <=> Diphosphate + NAD+ (R00137, EC 2.7.7.18). Catalysed by nicotinate-nucleotide adenylyltransferase: nadD.
- Nicotinamide D-ribonucleotide <=> Nicotinate D-ribonucleotide. Nicotinamide D-ribonucleotide + H2O <=> Nicotinate D-ribonucleotide + Ammonia (R02322, EC 3.5.1.42). Catalysed by nicotinamide-nucleotide amidase: OCA5_c19360.
- Deoxyuridine <=> dUMP. dUMP + H2O <=> Deoxyuridine + Orthophosphate (R02102, EC 3.1.3.5, 3.1.3.89). Catalysed by 5'/3'-nucleotidase: surE; 5'-nucleotidase: OCA5_c11480.
- (R)-S-Lactoylglutathione <=> Methylglyoxal. (R)-S-Lactoylglutathione <=> Glutathione + Methylglyoxal (R02530, EC 4.4.1.5). Catalysed by lactoylglutathione lyase: OCA5_c19960.
- beta-D-Fructose 6-phosphate <=> alpha-D-Glucose 6-phosphate. alpha-D-Glucose 6-phosphate <=> beta-D-Fructose 6-phosphate (R02740, EC 5.3.1.9). Catalysed by transaldolase / glucose-6-phosphate isomerase: tal.
- 3-Oxoacyl-[acyl-carrier protein] <=> (3R)-3-Hydroxyacyl-[acyl-carrier protein]. (3R)-3-Hydroxyacyl-[acyl-carrier protein] + NADP+ <=> 3-Oxoacyl-[acyl-carrier protein] + NADPH + H+ (R02767, EC 1.1.1.100). Catalysed by 3-oxoacyl-[acyl-carrier protein] reductase: OCA5_c10020, fabG.
- (3R)-3-Hydroxyacyl-[acyl-carrier protein] <=> trans-2,3-Dehydroacyl-[acyl-carrier protein]. (3R)-3-Hydroxyacyl-[acyl-carrier protein] <=> trans-2,3-Dehydroacyl-[acyl-carrier protein] + H2O (R10208, EC 4.2.1.59). Catalysed by 3-hydroxyacyl-[acyl-carrier protein] dehydratase / trans-2-decenoyl-[acyl-carrier protein] isomerase: fabA; 3-hydroxyacyl-[acyl-carrier-protein] dehydratase: fabA, fabZ.
- UDP-N-acetylmuramoyl-L-alanine <=> UDP-N-acetylmuramoyl-L-alanyl-D-glutamate. ATP + UDP-N-acetylmuramoyl-L-alanine + D-Glutamate <=> ADP + Orthophosphate + UDP-N-acetylmuramoyl-L-alanyl-D-glutamate (R02783, EC 6.3.2.9). Catalysed by UDP-N-acetylmuramoylalanine--D-glutamate ligase: murD (OCA5_c27280).
- UDP-N-acetylmuramoyl-L-alanyl-gamma-D-glutamyl-L-lysine <=> UDPMurNAc(oyl-L-Ala-D-gamma-Glu-L-Lys-D-Ala-D-Ala). ATP + UDP-N-acetylmuramoyl-L-alanyl-gamma-D-glutamyl-L-lysine + D-Alanyl-D-alanine <=> ADP + Orthophosphate + UDPMurNAc(oyl-L-Ala-D-gamma-Glu-L-Lys-D-Ala-D-Ala) (R04573, EC 6.3.2.10). Catalysed by UDP-N-acetylmuramoyl-tripeptide--D-alanyl-D-alanine ligase: murF.
- UDPMurNAc(oyl-L-Ala-D-gamma-Glu-L-Lys-D-Ala-D-Ala) <=> MurAc(oyl-L-Ala-D-gamma-Glu-L-Lys-D-Ala-D-Ala)-diphospho-undecaprenol. UDPMurNAc(oyl-L-Ala-D-gamma-Glu-L-Lys-D-Ala-D-Ala) + di-trans,poly-cis-Undecaprenyl phosphate <=> UMP + MurAc(oyl-L-Ala-D-gamma-Glu-L-Lys-D-Ala-D-Ala)-diphospho-undecaprenol (R05629, EC 2.7.8.13). Catalysed by phospho-N-acetylmuramoyl-pentapeptide-transferase: mraY.
- MurAc(oyl-L-Ala-D-gamma-Glu-L-Lys-D-Ala-D-Ala)-diphospho-undecaprenol <=> Undecaprenyl-diphospho-N-acetylmuramoyl-(N-acetylglucosamine)-L-alanyl-gamma-D-glutamyl-L-lysyl-D-alanyl-D-alanine. MurAc(oyl-L-Ala-D-gamma-Glu-L-Lys-D-Ala-D-Ala)-diphospho-undecaprenol + UDP-N-acetyl-alpha-D-glucosamine <=> Undecaprenyl-diphospho-N-acetylmuramoyl-(N-acetylglucosamine)-L-alanyl-gamma-D-glutamyl-L-lysyl-D-alanyl-D-alanine + UDP (R05662, EC 2.4.1.227). Catalysed by UDP-N-acetylglucosamine--N-acetylmuramyl-(pentapeptide) pyrophosphoryl-undecaprenol N-acetylglucosamine transferase: murG.
- XTP <=> Xanthosine 5'-phosphate. XTP + H2O <=> Xanthosine 5'-phosphate + Diphosphate (R02720, EC 3.6.1.66). Catalysed by XTP/dITP diphosphohydrolase: OCA5_c01190.
- 5-Hydroxyindoleacetaldehyde <=> Serotonin. Serotonin + H2O + Oxygen <=> 5-Hydroxyindoleacetaldehyde + Ammonia + Hydrogen peroxide (R02908, EC 1.4.3.4). Catalysed by monoamine oxidase: OCA5_c02180.
- Pantetheine <=> Pantetheine 4'-phosphate. ATP + Pantetheine <=> ADP + Pantetheine 4'-phosphate (R02971, EC 2.7.1.33). Catalysed by type I pantothenate kinase: coaA.
- Vinylacetyl-CoA <=> Crotonoyl-CoA (R03031, EC 5.3.3.3). Catalysed by 4-hydroxybutyryl-CoA dehydratase / vinylacetyl-CoA-Delta-isomerase: hbaB.
- UDP-N-acetylmuramoyl-L-alanine <=> UDP-N-acetylmuramate. ATP + UDP-N-acetylmuramate + L-Alanine <=> ADP + Orthophosphate + UDP-N-acetylmuramoyl-L-alanine (R03193, EC 6.3.2.8). Catalysed by UDP-N-acetylmuramate--alanine ligase: murC (OCA5_c27250).
- 4-Trimethylammoniobutanal <=> 4-Trimethylammoniobutanoate. 4-Trimethylammoniobutanal + NAD+ + H2O <=> 4-Trimethylammoniobutanoate + NADH + H+ (R03283, EC 1.2.1.3). Catalysed by aldehyde dehydrogenase (NAD+): dhaS.
- 2-Carboxy-2,5-dihydro-5-oxofuran-2-acetate <=> 2-Oxo-2,3-dihydrofuran-5-acetate. 2-Carboxy-2,5-dihydro-5-oxofuran-2-acetate <=> 2-Oxo-2,3-dihydrofuran-5-acetate + CO2 (R03470, EC 4.1.1.44). Catalysed by 4-carboxymuconolactone decarboxylase: OCA5_c27490.
- 2',3'-Cyclic AMP <=> 3'-AMP. 2',3'-Cyclic AMP + H2O <=> 3'-AMP (R03537, EC 3.1.4.16). Catalysed by 2',3'-cyclic-nucleotide 2'-phosphodiesterase: OCA5_c08110.
- 3'-AMP <=> Adenosine. 3'-AMP + H2O <=> Adenosine + Orthophosphate (R01562, EC 3.1.3.6). Catalysed by 5'/3'-nucleotidase: surE.
- 2',3'-Cyclic UMP <=> 3'-UMP. 2',3'-Cyclic UMP + H2O <=> 3'-UMP (R03538, EC 3.1.4.16). Catalysed by 2',3'-cyclic-nucleotide 2'-phosphodiesterase: OCA5_c08110.
- 3'-UMP <=> Uridine. 3'-UMP + H2O <=> Uridine + Orthophosphate (R01877, EC 3.1.3.6). Catalysed by 5'/3'-nucleotidase: surE.
- Carbamate <=> Carbamoyl phosphate. ATP + Carbamate <=> ADP + Carbamoyl phosphate (R01395, EC 6.3.5.5). Catalysed by carbamoyl-phosphate synthase large subunit: carB; carbamoyl-phosphate synthase small subunit: carA.
- L-Selenocysteine <=> L-Alanine + Hydrogen selenide. L-Selenocysteine + Reduced acceptor <=> Hydrogen selenide + L-Alanine + Acceptor (R03599, EC 4.4.1.16). Catalysed by cysteine desulfurase / selenocysteine lyase: sufS (OCA5_c20230).
- Hydrogen selenide <=> Selenophosphoric acid. ATP + Hydrogen selenide + H2O <=> AMP + Selenophosphoric acid + Orthophosphate (R03595, EC 2.7.9.3). Catalysed by selenide, water dikinase: selD (OCA5_c28000).
- Selenophosphoric acid <=> L-Selenocysteinyl-tRNA(Sec). L-Seryl-tRNA(Sec) + Selenophosphoric acid <=> L-Selenocysteinyl-tRNA(Sec) + Orthophosphate (R08219, EC 2.9.1.1). Catalysed by L-seryl-tRNA(Ser) seleniumtransferase: selA (OCA5_c28060).
- Glutaminyl-tRNA <=> L-Glutamine. ATP + L-Glutamine + tRNA(Gln) <=> AMP + Diphosphate + Glutaminyl-tRNA (R03652, EC 6.1.1.18). Catalysed by glutaminyl-tRNA synthetase: glnS (OCA5_c20510).
- Aminoacetone <=> Methylglyoxal. Aminoacetone + H2O + Oxygen <=> Methylglyoxal + Ammonia + Hydrogen peroxide (R02529, EC 1.4.3.4). Catalysed by monoamine oxidase: OCA5_c02180.
- Phylloquinone <=> Phylloquinol. Phylloquinone + NADH + H+ <=> Phylloquinol + NAD+ (R03816, EC 1.6.5.2). Catalysed by NAD(P)H dehydrogenase (quinone): wrbA.
- Glutaminyl-tRNA <=> L-Glutamyl-tRNA(Gln). Glutaminyl-tRNA + L-Glutamate + Orthophosphate + ADP <=> L-Glutamyl-tRNA(Gln) + L-Glutamine + ATP + H2O (R03905, EC 6.3.5.7). Catalysed by aspartyl-tRNA(Asn)/glutamyl-tRNA(Gln) amidotransferase subunit A: OCA5_c06210, OCA5_c06640, gatA (OCA5_c22150); aspartyl-tRNA(Asn)/glutamyl-tRNA(Gln) amidotransferase subunit B: gatB (OCA5_c22110); aspartyl-tRNA(Asn)/glutamyl-tRNA(Gln) amidotransferase subunit C: gatC (OCA5_c22170).
- 2',3'-Cyclic CMP <=> 3'-CMP. 2',3'-Cyclic CMP + H2O <=> 3'-CMP (R03929, EC 3.1.4.16). Catalysed by 2',3'-cyclic-nucleotide 2'-phosphodiesterase: OCA5_c08110.
- 3'-CMP <=> Cytidine. 3'-CMP + H2O <=> Cytidine + Orthophosphate (R02370, EC 3.1.3.6). Catalysed by 5'/3'-nucleotidase: surE.
- 2-Hydroxyglutarate <=> 2-Hydroxyglutaryl-CoA. Acetyl-CoA + 2-Hydroxyglutarate <=> Acetate + 2-Hydroxyglutaryl-CoA (R04000, EC 2.8.3.12). Catalysed by glutaconate CoA-transferase, subunit A: OCA5_c07640, OCA5_c12980; glutaconate CoA-transferase, subunit B: OCA5_c07630, OCA5_c12990.
- 3-Hydroxyisovaleryl-CoA <=> 3-Methylcrotonyl-CoA. 3-Hydroxyisovaleryl-CoA <=> 3-Methylcrotonyl-CoA + H2O (R04137, EC 4.2.1.17). Catalysed by 3-hydroxyacyl-CoA dehydrogenase / enoyl-CoA hydratase / 3-hydroxybutyryl-CoA epimerase: fadJ.
- (2S,3S)-3-Hydroxy-2-methylbutanoyl-CoA <=> 2-Methylacetoacetyl-CoA. (2S,3S)-3-Hydroxy-2-methylbutanoyl-CoA + NAD+ <=> 2-Methylacetoacetyl-CoA + NADH + H+ (R04203, EC 1.1.1.35). Catalysed by 3-hydroxyacyl-CoA dehydrogenase / enoyl-CoA hydratase / 3-hydroxybutyryl-CoA epimerase: fadJ.
- (2S,3S)-3-Hydroxy-2-methylbutanoyl-CoA <=> 2-Methylbut-2-enoyl-CoA. (2S,3S)-3-Hydroxy-2-methylbutanoyl-CoA <=> 2-Methylbut-2-enoyl-CoA + H2O (R04204, EC 4.2.1.17). Catalysed by 3-hydroxyacyl-CoA dehydrogenase / enoyl-CoA hydratase / 3-hydroxybutyryl-CoA epimerase: fadJ.
- 5-Hydroxyindoleacetaldehyde <=> 5-Hydroxyindoleacetate. 5-Hydroxyindoleacetaldehyde + NAD+ + H2O <=> 5-Hydroxyindoleacetate + H+ + NADH (R04903, EC 1.2.1.3). Catalysed by aldehyde dehydrogenase (NAD+): dhaS.
- 5-Hydroxykynurenamine <=> 4,6-Dihydroxyquinoline. 5-Hydroxykynurenamine + H2O + Oxygen <=> 4,6-Dihydroxyquinoline + Ammonia + Hydrogen peroxide + H2O (R04908, EC 1.4.3.4). Catalysed by monoamine oxidase: OCA5_c02180.
- L-Selenocystathionine <=> Selenohomocysteine. L-Selenocystathionine + H2O <=> Selenohomocysteine + Ammonia + Pyruvate (R04941, EC 4.4.1.13). Catalysed by cysteine-S-conjugate beta-lyase: metC.
- Selenohomocysteine <=> L-Selenomethionine. Selenohomocysteine + 5-Methyltetrahydropteroyltri-L-glutamate <=> L-Selenomethionine + Tetrahydropteroyltri-L-glutamate (R09365, EC 2.1.1.13, 2.1.1.14). Catalysed by 5-methyltetrahydrofolate--homocysteine methyltransferase: metH; 5-methyltetrahydropteroyltriglutamate--homocysteine methyltransferase: OCA5_c06710, metE.
- L-Selenomethionine <=> Selenomethionyl-tRNA(Met). ATP + L-Selenomethionine + tRNA(Met) <=> AMP + Diphosphate + Selenomethionyl-tRNA(Met) (R04773, EC 6.1.1.10). Catalysed by methionyl-tRNA synthetase: metG (OCA5_c19040).
- 2',3'-Cyclic GMP <=> Guanosine 3'-phosphate. 2',3'-Cyclic GMP + H2O <=> Guanosine 3'-phosphate (R05135, EC 3.1.4.16). Catalysed by 2',3'-cyclic-nucleotide 2'-phosphodiesterase: OCA5_c08110.
- Guanosine 3'-phosphate <=> Guanosine. Guanosine 3'-phosphate + H2O <=> Guanosine + Orthophosphate (R02148, EC 3.1.3.6). Catalysed by 5'/3'-nucleotidase: surE.
- trans-3-Chloroacrylic acid <=> trans-3-Chloroallyl aldehyde. trans-3-Chloroallyl aldehyde + H2O <=> trans-3-Chloroacrylic acid + 2 H+ (R05237, EC 1.2.1.3). Catalysed by aldehyde dehydrogenase (NAD+): dhaS.
- trans-3-Chloroallyl aldehyde <=> trans-3-Chloro-2-propene-1-ol. trans-3-Chloro-2-propene-1-ol + NAD+ <=> trans-3-Chloroallyl aldehyde + NADH + H+ (R05233, EC 1.1.1.1). Catalysed by S-(hydroxymethyl)glutathione dehydrogenase / alcohol dehydrogenase: OCA5_c12230, adhI; alcohol dehydrogenase, propanol-preferring: adh1, adh2.
- cis-3-Chloroacrylic acid <=> cis-3-Chloroallyl aldehyde. cis-3-Chloroallyl aldehyde + H2O <=> cis-3-Chloroacrylic acid + 2 H+ (R05238, EC 1.2.1.3). Catalysed by aldehyde dehydrogenase (NAD+): dhaS.
- cis-3-Chloroallyl aldehyde <=> cis-3-Chloro-2-propene-1-ol. cis-3-Chloro-2-propene-1-ol + NAD+ <=> cis-3-Chloroallyl aldehyde + NADH + H+ (R05234, EC 1.1.1.1). Catalysed by S-(hydroxymethyl)glutathione dehydrogenase / alcohol dehydrogenase: OCA5_c12230, adhI; alcohol dehydrogenase, propanol-preferring: adh1, adh2.
- Chloroacetic acid <=> Chloroacetaldehyde. Chloroacetaldehyde + NAD+ + H2O <=> Chloroacetic acid + NADH + H+ (R05286, EC 1.2.1.3). Catalysed by aldehyde dehydrogenase (NAD+): dhaS.
- Chloroacetic acid <=> Glycolate. Chloroacetic acid + H2O <=> Glycolate + Hydrochloric acid (R05287, EC 3.8.1.2). Catalysed by 2-haloacid dehalogenase: OCA5_c20080, dhlB (OCA5_c28880).
- cis-2-Chloro-4-carboxymethylenebut-2-en-1,4-olide <=> 2-Chloromaleylacetate. cis-2-Chloro-4-carboxymethylenebut-2-en-1,4-olide + H2O <=> 2-Chloromaleylacetate (R05511, EC 3.1.1.45). Catalysed by carboxymethylenebutenolidase: OCA5_c10360.
- 4-Chlorocatechol <=> 5-Chloro-2-hydroxymuconic semialdehyde. 4-Chlorocatechol + Oxygen <=> 5-Chloro-2-hydroxymuconic semialdehyde (R05406, EC 1.13.11.2). Catalysed by catechol 2,3-dioxygenase: OCA5_c33120.
- (R,R)-Tartaric acid <=> 2-Hydroxy-3-oxosuccinate. (R,R)-Tartaric acid + NAD+ <=> 2-Hydroxy-3-oxosuccinate + NADH + H+ (R06180, EC 1.1.1.93). Catalysed by tartrate dehydrogenase/decarboxylase / D-malate dehydrogenase: ttuC1, ttuC2.
- 4-Fluoromuconolactone <=> 2-Maleylacetate. 4-Fluoromuconolactone + H2O <=> 2-Maleylacetate + Hydrofluoric acid (R08121, EC 3.1.1.45). Catalysed by carboxymethylenebutenolidase: OCA5_c10360.
- (S)-2-Aminobutanoate <=> 2-Oxobutanoate. (S)-2-Aminobutanoate + 2-Oxoglutarate <=> 2-Oxobutanoate + L-Glutamate (R10991, EC 2.6.1.42). Catalysed by branched-chain amino acid aminotransferase: ilvE, OCA5_c27500.
- (S)-2-Aminobutanoate <=> gamma-L-Glutamyl-L-2-aminobutyrate. ATP + L-Glutamate + (S)-2-Aminobutanoate <=> ADP + Orthophosphate + gamma-L-Glutamyl-L-2-aminobutyrate (R10993, EC 6.3.2.2). Catalysed by glutamate---cysteine ligase: gshA.
- gamma-L-Glutamyl-L-2-aminobutyrate <=> Ophthalmate. ATP + gamma-L-Glutamyl-L-2-aminobutyrate + Glycine <=> ADP + Orthophosphate + Ophthalmate (R10994, EC 6.3.2.3). Catalysed by glutathione synthase: gshB.
- Oxamate <=> Oxalate. Oxamate + H2O <=> Oxalate + Ammonia (R11617, EC 3.5.1.126). Catalysed by oxamate amidohydrolase: ggt3 (OCA5_c11190), ggt4 (OCA5_c22620), ggt5 (OCA5_c33200).
- Triacylated phosphatidyl-myo-inositol tetramannoside <=> Triacylated phosphatidyl-myo-inositol pentamannoside. beta-D-Mannosylphosphodecaprenol + Triacylated phosphatidyl-myo-inositol tetramannoside <=> Decaprenol phosphate + Triacylated phosphatidyl-myo-inositol pentamannoside (R11997, EC 2.4.1.-). Catalysed by alpha-1,2-mannosyltransferase: OCA5_c09350.
- H. pylori KDO2-lipid IVA <=> Stearoyl-KDO2-lipid IVA. Octadecanoyl-[acyl-carrier protein] + H. pylori KDO2-lipid IVA <=> Stearoyl-KDO2-lipid IVA + Acyl-carrier protein (R12193, EC 2.3.1.-). Catalysed by Kdo2-lipid IVA lauroyltransferase/acyltransferase: OCA5_c15540.
- Acyl-[acyl-carrier protein] <=> Acyl phosphate. Acyl-[acyl-carrier protein] + Orthophosphate <=> Acyl phosphate + Acyl-carrier protein (R12240, EC 2.3.1.274). Catalysed by phosphate acyltransferase: plsX (OCA5_c21430).
- Acyl-[acyl-carrier protein] + Malonyl-[acyl-carrier protein] <=> 3-Oxoacyl-[acyl-carrier protein] + CO2 + Acyl-carrier protein (R02768, EC 2.3.1.179, 2.3.1.41). Catalysed by 3-oxoacyl-[acyl-carrier-protein] synthase I: fabB; 3-oxoacyl-[acyl-carrier-protein] synthase II: fabF1, OCA5_c15570, fabF2, fabF3.

Other genes on the map:
- ccoN1 (OCA5_c07740): cbb3-type cytochrome oxidase, subunit CcoN [K00404; EC 7.1.1.9]
- ccoN2 (OCA5_c09660): cbb3-type cytochrome oxidase, subunit CcoN [K00404; EC 7.1.1.9]
- ccoO1 (OCA5_c07730): cbb3-type cytochrome oxidase, subunit CcoO [K00405]
- ccoO2 (OCA5_c09650): cbb3-type cytochrome oxidase, subunit CcoO [K00405]
- ccoP1 (OCA5_c07710): cbb3-type cytochrome oxidase, subunit CcoP [K00406]
- ccoP2 (OCA5_c09630): cbb3-type cytochrome oxidase, subunit CcoP [K00406]
- ccoQ1 (OCA5_c07720): cbb3-type cytochrome oxidase, subunit CcoQ [K00407]
- ccoQ2 (OCA5_c09640): cbb3-type cytochrome oxidase, subunit CcoQ [K00407]
- fbcH (OCA5_c10950): cytochrome b/c1 [K00410]
- petA (OCA5_c10940): ubiquinol-cytochrome c reductase iron-sulfur subunit PetA [K00411; EC 7.1.1.8]
- atpB (OCA5_c32500): ATP synthase subunit a [K02108]
- atpG1 (OCA5_c32520): ATP synthase subunit b/b' [K02109]
- atpF (OCA5_c32530): ATP synthase subunit b [K02109]
- OCA5_c32510: ATPase, F0/V0 complex subunit C [K02110]
- atpA (OCA5_c33520): ATP synthase subunit alpha [K02111; EC 7.1.2.2, 7.2.2.1]
- atpD (OCA5_c33490): ATP synthase subunit beta [K02112; EC 7.1.2.2, 7.2.2.1]
- atpH (OCA5_c33530): ATP synthase subunit delta [K02113]
- atpC (OCA5_c33480): ATP synthase epsilon chain AtpC [K02114]
- atpG2 (OCA5_c33510): ATP synthase gamma chain AtpG [K02115]
- coxG (OCA5_c32600): cytochrome c oxidase assembly protein CoxG [K02258]
- coxA (OCA5_c32630): cytochrome c oxidase subunit 1 [K02274; EC 7.1.1.9]
- coxB (OCA5_c32640): cytochrome c oxidase subunit 2 [K02275; EC 7.1.1.9]
- coxC (OCA5_c32590): cytochrome c oxidase, subunit 3 [K02276; EC 7.1.1.9]
- rfaC (OCA5_c26460): lipopolysaccharide heptosyltransferase 1 [K02841; EC 2.4.99.23]
- rfaF (OCA5_c26430): ADP-heptose--LPS heptosyltransferase 2 [K02843; EC 2.4.99.24]
- penA (OCA5_c27330): penicillin-binding protein PenA [K03587; EC 3.4.16.4]
- mtgA (OCA5_c03960): monofunctional biosynthetic peptidoglycan transglycosylase MtgA [K03814; EC 2.4.99.28]
- OCA5_c13110: NADH dehydrogenase-like protein Rv1812c/MT1860 [K03885; EC 1.6.5.9]
- OCA5_c03820: penicillin-binding protein [K05366; EC 2.4.99.28, 3.4.16.4]
- OCA5_c14490: penicillin-binding protein [K05366; EC 2.4.99.28, 3.4.16.4]
- mrcA (OCA5_c20370): penicillin-binding protein 1A [K05366; EC 2.4.99.28, 3.4.16.4]
- dacC (OCA5_c19010): D-alanyl-D-alanine carboxypeptidase DacC [K07258; EC 3.4.16.4]
- dacA2 (OCA5_c22460): D-alanyl-D-alanine carboxypeptidase DacA [K07258; EC 3.4.16.4]
- cycM (OCA5_c06980): cytochrome c [K08738]
- cycC (OCA5_c11960): cytochrome c [K08738]
- cycA (OCA5_c29350): cytochrome c2 [K08738]
- OCA5_c29390: hypothetical protein [K08738]
- OCA5_c29230: hypothetical protein [K24843]

Modules complete in this genome:
- Valine/isoleucine biosynthesis, pyruvate => valine / 2-oxobutanoate => isoleucine (M00019)
- Serine biosynthesis, glycerate-3P => serine (M00020)
- Cysteine biosynthesis, serine => cysteine (M00021)
- Shikimate pathway, phosphoenolpyruvate + erythrose-4P => chorismate (M00022)
- Tryptophan biosynthesis, chorismate => tryptophan (M00023)
- Histidine biosynthesis, PRPP => histidine (M00026)
- Ornithine biosynthesis, glutamate => ornithine (M00028)
- De novo purine biosynthesis, PRPP + glutamine => IMP (M00048)
- Adenine ribonucleotide biosynthesis, IMP => ADP,ATP (M00049)
- Guanine ribonucleotide biosynthesis, IMP => GDP,GTP (M00050)
- Pyrimidine ribonucleotide biosynthesis, UMP => UDP/UTP,CDP/CTP (M00052)
- Cytochrome c oxidase, cbb3-type (M00156)
- Deoxyribonucleotide biosynthesis, ADP/GDP/CDP/UDP => dATP/dGTP/dCTP/dUTP (M00053)
- beta-Oxidation, acyl-CoA synthesis (M00086)
- ADP-LDmanHep biosynthesis, sedoheptulose-7P => ADP-LDmanHep (M00064)
- NADH:quinone oxidoreductase, prokaryotes (M00144)
- Succinate dehydrogenase, prokaryotes (M00149)
- Citrate cycle, first carbon oxidation, oxaloacetate => 2-oxoglutarate (M00010)
- Citrate cycle, second carbon oxidation, 2-oxoglutarate => oxaloacetate (M00011)
- Glyoxylate cycle (M00012)
- Glycolysis, core module involving three-carbon compounds (M00002)
- Gluconeogenesis, oxaloacetate => fructose-6P (M00003)
- Pentose phosphate pathway (Pentose phosphate cycle) (M00004)
- PRPP biosynthesis, ribose-5P => PRPP (M00005)
- Pentose phosphate pathway, oxidative phase, glucose-6P => ribulose-5P (M00006)
- NAD biosynthesis, aspartate => quinolinate => NAD (M00115)
- Glutathione biosynthesis, glutamate => glutathione (M00118)
- Pentose phosphate pathway, non-oxidative phase, fructose-6P => ribose-5P (M00007)
- Citrate cycle (TCA cycle, Krebs cycle) (M00009)
- Proline biosynthesis, glutamate => proline (M00015)
- Lysine biosynthesis, succinyl-DAP pathway, aspartate => lysine (M00016)
- Threonine biosynthesis, aspartate => homoserine => threonine (M00018)
- Coenzyme A biosynthesis, pantothenate => CoA (M00120)
- Biotin biosynthesis, pimeloyl-ACP/CoA => biotin (M00123)
- Assimilatory sulfate reduction, sulfate => H2S (M00176)
- Cytochrome bc1 complex respiratory unit (M00151)
- Cytochrome c oxidase, prokaryotes (M00155)
- UDP-Glc biosynthesis, Glc => UDP-Glc (M00549)
- Glycine cleavage system (M00621)
- Assimilatory nitrate reduction, nitrate => ammonia (M00531)
- Sulfur oxidation, SOX system, thiosulfate => sulfate (M00595)
- Isoleucine biosynthesis, threonine => 2-oxobutanoate => isoleucine (M00570)
- F-type ATPase, prokaryotes and chloroplasts (M00157)
- Phosphate acetyltransferase-acetate kinase pathway, acetyl-CoA => acetate (M00579)
- Leucine biosynthesis, 2-oxoisovalerate => 2-oxoisocaproate (M00432)
- Fatty acid biosynthesis, initiation (M00082)
- Fatty acid biosynthesis, elongation (M00083)
- CAM (Crassulacean acid metabolism), dark (M00168)
- Pyruvate oxidation, pyruvate => acetyl-CoA (M00307)
- beta-Oxidation (M00087)
- Phosphatidylcholine (PC) biosynthesis, PE => PC (M00091)
- Phosphatidylethanolamine (PE) biosynthesis, PA => PS => PE (M00093)
- Reductive pentose phosphate cycle (Calvin cycle) (M00165)
- CAM (Crassulacean acid metabolism), light (M00169)
- Arginine biosynthesis, ornithine => arginine (M00844)
- dTDP-L-Rha biosynthesis, Glc-1P => dTDP-L-Rha (M00793)
- Glycogen biosynthesis, glucose-1P => glycogen/starch (M00854)
- Lipoic acid biosynthesis, plants and bacteria, octanoyl-ACP => dihydrolipoyl-E2/H (M00881)
- Molybdenum cofactor biosynthesis, GTP => molybdenum cofactor (M00880)
- Pyrimidine deoxyribonucleotide biosynthesis, UDP => dTTP (M00938)
- Proline degradation, proline => glutamate (M00970)
- Guanine ribonucleotide degradation, GMP => Urate (M00959)
- UDP-GlcNAc biosynthesis, prokaryotes, Fru-6P => UDP-GlcNAc (M00909)
- Adenine ribonucleotide degradation, AMP => Urate (M00958)
- UDP-MurNAc biosynthesis, Fru-6P => UDP-MurNAc (M00995)
- PreQ1 biosynthesis, GTP => 7-Aminomethyl-7-deazaguanine (M00988)
- UDP-GlcA/GalA biosynthesis, UDP-Glc => UDP-GlcA => UDP-GalA (M00999)
- Methylcitrate cycle (M00982)
- GDP-Man biosynthesis, Fru-6P => GDP-Man (M01000)
